A KEGG organism pathway
Organism: Cryptococcus deneoformans B-3501A (Eukaryotes > Fungi > Basidiomycetes > Tremellomycetes)
Derived from the reference map by orthology, which does not show that the pathway is active here.

Reaction sequence 1 (genes listed for only part of it)
1. (6Z,9Z,12Z,15Z,18Z,21Z)-Tetracosahexaenoyl-CoA => (2E,6Z,9Z,12Z,15Z,18Z,21Z)-Tetracosaheptaenoyl-CoA. (6Z,9Z,12Z,15Z,18Z,21Z)-Tetracosahexaenoyl-CoA + Oxygen <=> (2E,6Z,9Z,12Z,15Z,18Z,21Z)-Tetracosaheptaenoyl-CoA + Hydrogen peroxide (R07934, EC 1.3.3.6). Catalysed by acyl-CoA oxidase: CNBG4450.
2. (2E,6Z,9Z,12Z,15Z,18Z,21Z)-Tetracosaheptaenoyl-CoA => (3R,6Z,9Z,12Z,15Z,18Z,21Z)-3-Hydroxytetracosahexaenoyl-CoA. Reaction R07935. No gene is listed for this step.
3. (3R,6Z,9Z,12Z,15Z,18Z,21Z)-3-Hydroxytetracosahexaenoyl-CoA => (6Z,9Z,12Z,15Z,18Z,21Z)-3-Oxotetracosahexaenoyl-CoA. Reaction R07936. No gene is listed for this step.
4. (6Z,9Z,12Z,15Z,18Z,21Z)-3-Oxotetracosahexaenoyl-CoA => (4Z,7Z,10Z,13Z,16Z,19Z)-Docosahexaenoyl-CoA. (4Z,7Z,10Z,13Z,16Z,19Z)-Docosahexaenoyl-CoA + Acetyl-CoA <=> CoA + (6Z,9Z,12Z,15Z,18Z,21Z)-3-Oxotetracosahexaenoyl-CoA (R07937, EC 2.3.1.16). Catalysed by acetyl-CoA acyltransferase 1: CNBA4520.
5. New starting compound: (6Z,9Z,12Z,15Z,18Z)-Tetracosapentaenoyl-CoA => (2E,6Z,9Z,12Z,15Z,18Z)-Tetracosahexaenoyl-CoA. (6Z,9Z,12Z,15Z,18Z)-Tetracosapentaenoyl-CoA + Oxygen <=> (2E,6Z,9Z,12Z,15Z,18Z)-Tetracosahexaenoyl-CoA + Hydrogen peroxide (R07950, EC 1.3.3.6). Catalysed by acyl-CoA oxidase: CNBG4450.
6. (2E,6Z,9Z,12Z,15Z,18Z)-Tetracosahexaenoyl-CoA => (3R,6Z,9Z,12Z,15Z,18Z)-3-Hydroxytetracosapentaenoyl-CoA. Reaction R07951. No gene is listed for this step.
7. (3R,6Z,9Z,12Z,15Z,18Z)-3-Hydroxytetracosapentaenoyl-CoA => (6Z,9Z,12Z,15Z,18Z)-3-Oxotetracosapentaenoyl-CoA. Reaction R07952. No gene is listed for this step.
8. (6Z,9Z,12Z,15Z,18Z)-3-Oxotetracosapentaenoyl-CoA => (4Z,7Z,10Z,13Z,16Z)-Docosapentaenoyl-CoA. (4Z,7Z,10Z,13Z,16Z)-Docosapentaenoyl-CoA + Acetyl-CoA <=> CoA + (6Z,9Z,12Z,15Z,18Z)-3-Oxotetracosapentaenoyl-CoA (R07953, EC 2.3.1.16). Catalysed by acetyl-CoA acyltransferase 1: CNBA4520.

Further reactions
* 3-Oxostearoyl-CoA + NADPH + H+ => NADP+ + 3-Hydroxyoctadecanoyl-CoA. 3-Oxostearoyl-CoA + NADPH + H+ <=> 3-Hydroxyoctadecanoyl-CoA + NADP+ (R07759, EC 1.1.1.330). Catalysed by 17beta-estradiol 17-dehydrogenase / very-long-chain 3-oxoacyl-CoA reductase: CNBH0660.
* 3-Hydroxyoctadecanoyl-CoA => (2E)-Octadecenoyl-CoA. 3-Hydroxyoctadecanoyl-CoA <=> (2E)-Octadecenoyl-CoA + H2O (R07760, EC 4.2.1.134). Catalysed by very-long-chain (3R)-3-hydroxyacyl-CoA dehydratase: CNBE0670.
* NADPH + H+ + (2E)-Octadecenoyl-CoA => Stearoyl-CoA. (2E)-Octadecenoyl-CoA + NADPH + H+ <=> Stearoyl-CoA + NADP+ (R07761, EC 1.3.1.93). Catalysed by very-long-chain enoyl-CoA reductase: CNBE1760.
* Stearoyl-CoA => Oleoyl-CoA. Stearoyl-CoA + 2 Ferrocytochrome b5 + Oxygen + 2 H+ <=> Oleoyl-CoA + 2 Ferricytochrome b5 + 2 H2O (R02222, EC 1.14.19.1). Catalysed by stearoyl-CoA desaturase (Delta-9 desaturase): CNBJ2280.
* Links Oleoyl-CoA and Linoleoyl-CoA. Oleoyl-CoA + 2 Ferrocytochrome b5 + Oxygen + 2 H+ <=> Linoleoyl-CoA + 2 Ferricytochrome b5 + 2 H2O (R11043, EC 1.14.19.6). Catalysed by omega-6 fatty acid desaturase / acyl-lipid omega-6 desaturase (Delta-12 desaturase): CNBD3600.
* Palmitoyl-CoA => Palmitoleoyl-CoA. Palmitoyl-CoA + 2 Ferrocytochrome b5 + Oxygen + 2 H+ <=> Palmitoleoyl-CoA + 2 Ferricytochrome b5 + 2 H2O (R12173, EC 1.14.19.1). Catalysed by stearoyl-CoA desaturase (Delta-9 desaturase): CNBJ2280.

The pathway described above: Biosynthesis of unsaturated fatty acids - Cryptococcus deneoformans B-3501A
KEGG pathway cnb01040
Class: Metabolism > Lipid metabolism
